A KEGG organism pathway
Organism: Thermosipho sp. 1070 (Prokaryotes > Bacteria > Thermotogota > Thermosipho)
The steps and any description are KEGG's general ones. This genome's genes are matched to them by orthology.

Reactions
* Hydrogen sulfide => L-Cysteine. O-Acetyl-L-serine + Hydrogen sulfide <=> L-Cysteine + Acetate (R00897, EC 2.5.1.47). Catalysed by cysteine synthase: Y592_00080, Y592_07060.

Name of this pathway: Sulfur cycle - Thermosipho sp. 1070
KEGG pathway ther01320
Class: Pathway map

Modules complete in this genome
* Cysteine biosynthesis, serine => cysteine (M00021)
